Glyoxylate and dicarboxylate metabolism in Streptococcus mitis bv 2 str SK95
Subsystem of AGORA2 Streptococcus mitis bv 2 str SK95, a genome-scale metabolic model of Streptococcus mitis bv 2 str SK95, version 2.01. It holds 3 reactions and 5 genes.

reaction | equation | compartment | EC | gene rule | PMID
EMGL: 3-Ethylmalate glyoxylate-lyase (CoA-butanoylating) | 3-Ethylmalate + CoA + H+ <=> Butanoyl-CoA + glyoxylate + H2O | cytosol | - | WP_000615027.1 or WP_000923416.1 | -
LCARS: lacaldehyde reductase (S-propane-1,2-diol forming) | H+ + (S)-lactaldehyde + NADH <=> (S)-propane-1,2-diol + NAD+ | cytosol | 1.1.1.77 | WP_000190426.1 or WP_000190426.1 | -
PGLYCP: Phosphoglycolate Phosphatase | 2-phosphonatoglycolate(3-) + H2O => glycolate + phosphate | cytosol | 3.1.3.18 | HMPREF9965_RS11890 or WP_001139317.1 | -

Genes: WP_000615027.1, WP_000923416.1, WP_000190426.1, HMPREF9965_RS11890, WP_001139317.1